One subsystem of Pseudomonas_E_iridis_S35_bc30__testmultiplegenomes_RAST_fbamodel_SEED_model (TheMEMOLab/SalmonMicrobialGenomeAtlas_SMGA), a genome-scale metabolic model of an organism or community that the file does not name: 16 reactions and 23 genes.
The model file names no subsystems; reactions are grouped by the subsystem or pathway that their identifiers have in BiGG, VMH, KEGG or MetaCyc, so a group may be only a fragment of its pathway.

- 2-Oxoglutarate + L-histidinol-phosphate ⇌ L-Glutamate + imidazole acetol-phosphate in the cytosol_0. 5-Amino-2-oxopentanoate:2-oxoglutarate aminotransferase (EC 2.6.1.9), encoded by Pseudomonas_E_iridis_S35_bc30__testmultiplegenomes.RAST.CDS.1472 and Pseudomonas_E_iridis_S35_bc30__testmultiplegenomes.RAST.CDS.4630.
- H2O + N-Formyl-L-glutamate ⇌ L-Glutamate + Formate in the cytosol_0. N-Formyl-L-glutamate amidohydrolase (EC 3.5.1.68), encoded by Pseudomonas_E_iridis_S35_bc30__testmultiplegenomes.RAST.CDS.5157.
- ATP + PRPP → PPi + H+ + Phosphoribosyl-ATP in the cytosol_0. 1 5 phospho D ribosyl ATP diphosphate phospho alpha D ribosyl transferase (EC 2.4.2.17), encoded by Pseudomonas_E_iridis_S35_bc30__testmultiplegenomes.RAST.CDS.4978 or Pseudomonas_E_iridis_S35_bc30__testmultiplegenomes.RAST.CDS.4632.
- H2O + Phosphoribosyl-ATP → PPi + 2 H+ + Phosphoribosyl-AMP in the cytosol_0. Phosphoribosyl-ATP pyrophosphohydrolase (EC 3.6.1.31), encoded by Pseudomonas_E_iridis_S35_bc30__testmultiplegenomes.RAST.CDS.5143.
- H2O + Phosphoribosyl-AMP ⇌ phosphoribosylformiminoaicar-phosphate in the cytosol_0. 1-(5-phospho-D-ribosyl)-AMP 1,6-hydrolase (EC 3.5.4.19), encoded by Pseudomonas_E_iridis_S35_bc30__testmultiplegenomes.RAST.CDS.5142.
- H+ + phosphoribosylformiminoaicar-phosphate ⇌ phosphoribulosylformimino-AICAR-phosphate in the cytosol_0. N 5 Phospho D ribosylformimino 5 amino 1 5 phospho D ribosyl 4 imidazolecarboxamide ketol isomerase (EC 5.3.1.16), encoded by Pseudomonas_E_iridis_S35_bc30__testmultiplegenomes.RAST.CDS.5202.
- L-Glutamine + phosphoribulosylformimino-AICAR-phosphate → L-Glutamate + 2 H+ + D-erythro-imidazol-glycerol-phosphate + AICAR in the cytosol_0. Imidazole-glycerol-3-phosphate synthase (EC 2.4.2.-, 4.1.3.-, 4.3.2.10), encoded by Pseudomonas_E_iridis_S35_bc30__testmultiplegenomes.RAST.CDS.5204 or Pseudomonas_E_iridis_S35_bc30__testmultiplegenomes.RAST.CDS.5201.
- D-erythro-imidazol-glycerol-phosphate → H2O + imidazole acetol-phosphate in the cytosol_0. D-erythro-1-(Imidazol-4-yl)glycerol 3-phosphate hydro-lyase (EC 4.2.1.19), encoded by Pseudomonas_E_iridis_S35_bc30__testmultiplegenomes.RAST.CDS.5205.
- H2O + L-histidinol-phosphate → Phosphate + L-Histidinol in the cytosol_0. L-Histidinol-phosphate phosphohydrolase (EC 3.1.3.15), encoded by Pseudomonas_E_iridis_S35_bc30__testmultiplegenomes.RAST.CDS.5505.
- NAD + L-Histidinol ⇌ NADH + H+ + L-Histidinal in the cytosol_0. L-Histidinol:NAD+ oxidoreductase (EC 1.1.1.23), encoded by Pseudomonas_E_iridis_S35_bc30__testmultiplegenomes.RAST.CDS.4631.
- H2O + NAD + L-Histidinal → NADH + 2 H+ + L-Histidine in the cytosol_0. L-Histidinal:NAD+ oxidoreductase (EC 1.1.1.23), encoded by Pseudomonas_E_iridis_S35_bc30__testmultiplegenomes.RAST.CDS.4631.
- L-Histidine → NH3 + Urocanate in the cytosol_0. L histidine ammonia lyase urocanate forming (EC 4.3.1.3), encoded by Pseudomonas_E_iridis_S35_bc30__testmultiplegenomes.RAST.CDS.5160 or Pseudomonas_E_iridis_S35_bc30__testmultiplegenomes.RAST.CDS.5159.
- H+ + 4-Imidazolone-5-propanoate ⇌ H2O + Urocanate in the cytosol_0. 4,5-Dihydro-4-oxo-5-imidazolepropanoate hydro-lyase (EC 4.2.1.49), encoded by Pseudomonas_E_iridis_S35_bc30__testmultiplegenomes.RAST.CDS.5165.
- H2O + H+ + 4-Imidazolone-5-propanoate → N-Formimino-L-glutamate in the cytosol_0. 4-imidazolone-5-propanoate amidohydrolase (EC 3.5.2.7), encoded by Pseudomonas_E_iridis_S35_bc30__testmultiplegenomes.RAST.CDS.5158.
- H2O + N-Formimino-L-glutamate ⇌ NH3 + N-Formyl-L-glutamate in the cytosol_0. N-Formimino-L-glutamate iminohydrolase (EC 3.5.3.13), encoded by Pseudomonas_E_iridis_S35_bc30__testmultiplegenomes.RAST.CDS.5168.
- H2O + NAD + Imidazole acetaldehyde → NADH + 2 H+ + 4-Imidazoleacetate in the cytosol_0. Imidazole acetaldehyde:NAD+ oxidoreductase (EC 1.2.1.3), encoded by Pseudomonas_E_iridis_S35_bc30__testmultiplegenomes.RAST.CDS.130 or Pseudomonas_E_iridis_S35_bc30__testmultiplegenomes.RAST.CDS.498 or Pseudomonas_E_iridis_S35_bc30__testmultiplegenomes.RAST.CDS.2241 or Pseudomonas_E_iridis_S35_bc30__testmultiplegenomes.RAST.CDS.3476 or Pseudomonas_E_iridis_S35_bc30__testmultiplegenomes.RAST.CDS.5739.

Genes: Pseudomonas_E_iridis_S35_bc30__testmultiplegenomes.RAST.CDS.1472, Pseudomonas_E_iridis_S35_bc30__testmultiplegenomes.RAST.CDS.4630, Pseudomonas_E_iridis_S35_bc30__testmultiplegenomes.RAST.CDS.5160, Pseudomonas_E_iridis_S35_bc30__testmultiplegenomes.RAST.CDS.5159, Pseudomonas_E_iridis_S35_bc30__testmultiplegenomes.RAST.CDS.5168, Pseudomonas_E_iridis_S35_bc30__testmultiplegenomes.RAST.CDS.4978, Pseudomonas_E_iridis_S35_bc30__testmultiplegenomes.RAST.CDS.4632, Pseudomonas_E_iridis_S35_bc30__testmultiplegenomes.RAST.CDS.5505, Pseudomonas_E_iridis_S35_bc30__testmultiplegenomes.RAST.CDS.4631, Pseudomonas_E_iridis_S35_bc30__testmultiplegenomes.RAST.CDS.5157, Pseudomonas_E_iridis_S35_bc30__testmultiplegenomes.RAST.CDS.5142, Pseudomonas_E_iridis_S35_bc30__testmultiplegenomes.RAST.CDS.5202, Pseudomonas_E_iridis_S35_bc30__testmultiplegenomes.RAST.CDS.5158, Pseudomonas_E_iridis_S35_bc30__testmultiplegenomes.RAST.CDS.5204, Pseudomonas_E_iridis_S35_bc30__testmultiplegenomes.RAST.CDS.5201, Pseudomonas_E_iridis_S35_bc30__testmultiplegenomes.RAST.CDS.130, Pseudomonas_E_iridis_S35_bc30__testmultiplegenomes.RAST.CDS.498, Pseudomonas_E_iridis_S35_bc30__testmultiplegenomes.RAST.CDS.2241, Pseudomonas_E_iridis_S35_bc30__testmultiplegenomes.RAST.CDS.3476, Pseudomonas_E_iridis_S35_bc30__testmultiplegenomes.RAST.CDS.5739, Pseudomonas_E_iridis_S35_bc30__testmultiplegenomes.RAST.CDS.5143, Pseudomonas_E_iridis_S35_bc30__testmultiplegenomes.RAST.CDS.5165, Pseudomonas_E_iridis_S35_bc30__testmultiplegenomes.RAST.CDS.5205

Subsystem: Histidine metabolism